One subsystem of GCA_900637515.1 (dienerlab/2026_strain_course), a genome-scale metabolic model of an organism or community that the file does not name: 6 reactions and 3 genes.

reaction | equation | compartment | EC | gene rule | PMID
S-Adenosyl-L-methionine:uroporphyrin-III C-methyltransferase | 2 S-Adenosyl-L-methionine + UroporphyrinogenIII <=> H+ + 2 S-Adenosyl-homocysteine + Precorrin 2 | cytosol | 2.1.1.107 | LR134375_1_1471 | -
precorrin-3B C17-methyltransferase | S-Adenosyl-L-methionine + Cobalt-precorrin 3 <=> S-Adenosyl-homocysteine + Cobalt-precorrin 4 | cytosol | 2.1.1.272 | - | -
S-adenosyl-L-methionine:uroporphyrinogen-III C-methyltransferase | S-Adenosyl-L-methionine + UroporphyrinogenIII <=> H+ + S-Adenosyl-homocysteine + Precorrin 1 | cytosol | 2.1.1.107 | LR134375_1_1471 | -
S-adenosyl-L-methionine:precorrin-1 C-methyltransferase | S-Adenosyl-L-methionine + Precorrin 1 <=> S-Adenosyl-homocysteine + Precorrin 2 | cytosol | 2.1.1.107 | LR134375_1_1471 | -
S-adenosyl-L-methionine:cobalt-precorrin-5B (C1)-methyltransferase | S-Adenosyl-L-methionine + Cobalt-precorrin 5B <=> S-Adenosyl-homocysteine + Cobalt-precorrin 6 | cytosol | 2.1.1.195 | LR134375_1_713 | -
cobyrinate:L-glutamine amido-ligase (ADP-forming) | 2 H2O + 2 ATP + 2 L-Glutamine + Cobyrinate => 2 Phosphate + 2 H+ + 2 ADP + 2 L-Glutamate + Cob(II)yrinate diamide | cytosol | 6.3.5.11 | LR134375_1_728 | -

Genes: LR134375_1_1471, LR134375_1_728, LR134375_1_713

Subsystem: cob(II)yrinate a,c-diamide biosynthesis I (early cobalt insertion)